One subsystem of tarmodelspombe (hongzhonglu/AlphaGEM), a genome-scale metabolic model of an organism or community that the file does not name: 30 reactions and 49 genes.

- 5'-S-methyl-5'-thioadenosine + phosphate => adenine + S-methyl-5-thio-alpha-D-ribose 1-phosphate in the cytosol. 5'-methylthioadenosine phosphorylase (EC 2.4.2.28), encoded by Q09816. PMID 14506228.
- S-methyl-5-thio-alpha-D-ribose 1-phosphate <=> S-methyl-5-thio-D-ribulose 1-phosphate in the cytosol. 5-methylthioribose-1-phosphate isomerase, encoded by O60185. PMID 14506228.
- S-methyl-5-thio-D-ribulose 1-phosphate => 5-(methylsulfanyl)-2,3-dioxopentyl phosphate + H2O in the cytosol. 5-methylthio-5-deoxy-D-ribulose 1-phosphate dehydratase, encoded by Q9HE08. PMID 14506228. MetaNetX ID curated (PR #220)
- 5-(methylsulfanyl)-2,3-dioxopentyl phosphate + 3 H2O => 4-methylthio-2-oxobutanoate + formate + 6 H+ + phosphate in the cytosol. 2,3-diketo-5-methylthio-1-phosphopentane degradation reaction (EC 1.13.11.54, 3.1.3.77), encoded by (Q09893 and O94286) or (O14165 and O94286) or (Q9P6Q2 and O94286). PMID 14506228.
- 4-methylthio-2-oxobutanoate + L-glutamate => 2-oxoglutarate + L-methionine in the cytosol. 2-keto-4-methylthiobutyrate transamination, encoded by O14370 or O94570 or Q9Y7S6 or O14192 or P36605 or Q10089 or O13940 or Q9P7L5 or Q9US34 or O74548 or O13837 or O94492 or O94431 or O94562. PMID 14506228.
- 2-oxobutanoate + L-glutamate <=> 2-oxoglutarate + 2-aminobutanoate in the cytosol. 2-aminobutanoate:2-oxoglutarate aminotransferase (EC 2.6.1.42), no gene assigned. added after the Biolog update (PR #149); 2-aminobutanoate_N Source
- ATP + H2O + L-methionine => diphosphate + phosphate + S-adenosyl-L-methionine in the cytosol. methionine adenosyltransferase (EC 2.5.1.6), encoded by O60198. PMID 194884.
- 2-(3-amino-3-carboxypropyl)-L-histidine + S-adenosyl-L-methionine => 2-[3-carboxy-3-(methylammonio)propyl]-L-histidine + H+ + S-adenosyl-L-homocysteine in the cytosol. diphthine synthase (EC 2.1.1.314), encoded by O74898. PMID 1508200.
- H2O + S-adenosyl-L-homocysteine => adenosine + L-homocysteine in the cytosol. adenosylhomocysteinase (EC 3.3.1.1), encoded by O13639. PMID 15556636.
- 5-methyltetrahydropteroyltri-L-glutamic acid + L-homocysteine => L-methionine + tetrahydropteroyltri-L-glutamic acid in the cytosol. 5-methyltetrahydropteroyltriglutamate-homocysteine S-methyltransferase (EC 2.1.1.14), encoded by Q9UT19. PMID 3542720.
- H2O + L-methionine + TRX1 disulphide <=> H+ + TRX1 + L-methionine (S)-S-oxide in the cytosol. L-methionine:thioredoxin-disulfide S-oxidoreductase (EC 1.8.4.11), encoded by Q09859. added after new annotation (PR #142) | alternative MetaNetX ID MNXR139547 (PR #220) | model.S(601,3553) curated (PR #222)
- H2O + N(alpha)-acetyl-L-methionine <=> acetate + L-methionine in the cytosol. N-Acyl-Aliphatic-L-Amino Acid Amidohydrolase (EC 3.5.1.14), no gene assigned. added after the Biolog update (PR #149); N(alpha)-acetyl-L-methionine_S Source
- L-homocysteine + S-adenosyl-L-methionine => H+ + L-methionine + S-adenosyl-L-homocysteine in the cytosol. homocysteine S-methyltransferase (EC 2.1.1.10), encoded by P87138. PMID 11013242.
- 5-methyltetrahydrofolate + L-homocysteine => L-methionine + THF in the cytosol. methionine synthase (EC 2.1.1.14), encoded by Q9UT19. PMID 16083849. model.S(601,584) curated (PR #222)
- hydrogen sulfide + O-succinyl-L-homoserine <=> L-homocysteine + succinate in the cytosol. O4-succinyl-L-homoserine:hydrogen sulfide S-(3-amino-3-carboxypropyl)transferase; O-succinyl-L-homoserine succinate-lyase (adding hydrogen sulfide) (EC 2.5.1.-, 2.5.1.48), encoded by O74314. added after the Biolog update (PR #149); rhea:27826;L-methionine_N Source
- L-cysteine + O-succinyl-L-homoserine <=> H+ + L-cystathionine + succinate in the cytosol. O-succinylhomoserine lyase (L-cysteine) (EC 4.4.1.1), encoded by O74314 or O42851 or O14209 or O94350 or O13326 or O14192 or P36605 or Q10089 or O13940 or Q9P7L5 or Q9US34 or O74548 or O13837 or O94492 or O94431 or O94562. PMID 8511969.
- H2O + L-cystathionine => ammonium + L-homocysteine + pyruvate in the cytosol. cystathionine b-lyase (EC 4.4.1.8), encoded by O42851 or O14209 or O94350 or O13326 or O14192 or P36605 or Q10089 or O13940 or Q9P7L5 or Q9US34 or O74548 or O13837 or O94492 or O94431 or O94562. PMID 10922376.
- H2O + L-cystathionine => 2-oxobutanoate + ammonium + L-cysteine in the cytosol. cystathionine g-lyase (EC 4.4.1.1), encoded by O42851 or O14209 or O94350 or O13326 or O14192 or P36605 or Q10089 or O13940 or Q9P7L5 or Q9US34 or O74548 or O13837 or O94492 or O94431 or O94562. PMID 1577698.
- L-cysteine + O-acetyl-L-homoserine => acetate + H+ + L-cystathionine in the cytosol. cystathionine gamma-synthase (EC 2.5.1.48), encoded by O74314. PMID 10821189.
- coenzyme A + H+ + N-acetyl-L-cysteine <=> acetyl-CoA + L-cysteine in the cytosol. Amino-Acid N-Acetyltransferase, no gene assigned. added after the Biolog update (PR #149); bigg:RE2223M;N-acetyl-L-cysteine_S Source
- acetyl-CoA + L-homoserine => coenzyme A + O-acetyl-L-homoserine in the cytosol. homoserine O-trans-acetylase (EC 2.3.1.31), encoded by O60062. PMID 16232856.
- methanethiol + O-acetyl-L-homoserine => acetate + H+ + L-methionine in the cytosol. O-acetylhomoserine (thiol)-lyase (EC 2.5.1.47, 2.5.1.49), encoded by O94350 or O42851 or O13326 or O14192 or P36605 or Q10089 or O13940 or Q9P7L5 or Q9US34 or O74548 or O13837 or O94492 or O94431 or O94562. PMID 15042590.
- hydrogen sulfide + O-acetyl-L-homoserine => acetate + L-homocysteine in the cytosol. O-acetylhomoserine (thiol)-lyase (EC 2.5.1.47, 2.5.1.49), encoded by O94350 or O42851 or O13326 or O14192 or P36605 or Q10089 or O13940 or Q9P7L5 or Q9US34 or O74548 or O13837 or O94492 or O94431 or O94562. PMID 15042590. model.S(601,655) curated (PR #222)
- acetyl-CoA + L-serine => coenzyme A + O-acetyl-L-serine in the cytosol. serine O-acetyltransferase, encoded by (Q9UTI3 and Q9Y7X2 and O74311) or (Q9UTI3 and O74985 and O74311) or (Q9UTI3 and Q9Y7X2 and O94340) or (Q9UTI3 and O74985 and O94340) or (Q9UTI3 and Q9Y7X2 and O14195) or (Q9UTI3 and O74985 and O14195) or (Q9UTI3 and Q9Y7X2 and O94498) or (Q9UTI3 and O74985 and O94498) or (Q9UTI3 and Q9Y7X2 and Q10081) or (Q9UTI3 and O74985 and Q10081) or (Q9UTI3 and Q9Y7X2 and Q10436) or (Q9UTI3 and O74985 and Q10436) or (Q9UTI3 and Q9Y7X2 and Q9USR6) or (Q9UTI3 and O74985 and Q9USR6) or (Q9UTI3 and Q9Y7X2 and O74519) or (Q9UTI3 and O74985 and O74519) or (Q9UTI3 and Q9Y7X2 and Q09927) or (Q9UTI3 and Q9Y7X2 and Q9UT25) or (Q9UTI3 and O74985 and Q09927) or (Q9UTI3 and O74985 and Q9UT25). PMID 8335636.
- hydrogen sulfide + O-acetyl-L-serine => acetate + L-cysteine in the cytosol. cysteine synthase (EC 2.5.1.47, 2.5.1.49), encoded by O94350 or O42851 or O13326 or O14192 or P36605 or Q10089 or O13940 or Q9P7L5 or Q9US34 or O74548 or O13837 or O94492 or O94431 or O94562. PMID 21623372, 7765825. model.S(601,277) curated (PR #222)
- O-acetyl-L-serine + hydrogen sulfide <=> acetate + L-cysteine in the mitochondrion. O3-acetyl-L-serine:hydrogen-sulfide 2-amino-2-carboxyethyltransferase; O3-acetyl-L-serine acetate-lyase (adding hydrogen sulfide) (EC 2.5.1.47), encoded by P87131 or O59701. added after new annotation (PR #142)
- H2O + O-succinyl-L-homoserine => 2-oxobutanoate + ammonium + H+ + succinate in the cytosol. O-Succinyl-L-homoserine succinate-lyase (deaminating; 2-oxobutanoate-forming) (EC 2.5.1.48), encoded by O74314. added after new annotation (PR #142) | rxnDirection curated (PR #227)
- S-sulfanyl-[L-cysteine desulfurase] + [disordered-form [Fe-S] cluster scaffold protein] => S-sulfanyl-[cysteine desulfurase]-[disordered-form scaffold protein] complex in the mitochondrion. Iron sulfur cluster assembly protein 2, mitochondrial (Iron sulfur cluster scaffold protein 2), encoded by Q9UTC6. added after new annotation (PR #142)
- H2O + 3-sulfino-L-alanine => H+ + L-alanine + sulphite in the cytosol. 3-Sulfino-L-alanine 4-carboxy-lyase (EC 3.13.1.-), no gene assigned. added after the Biolog update (PR #149); rhea:28278;3-sulfino-L-alanine_S Source | model.S(601,3735) curated (PR #222)
- H2O + L-cysteate => ammonium + H+ + pyruvate + sulphite in the cytosol. L-cysteate bisulfite-lyase (deaminating) (EC 4.4.1.25), no gene assigned. added after the Biolog update (PR #149); rhea:13441;L-cysteate_S Source | model.S(601,3772) curated (PR #222)

Genes: Q09893, O94286, O14165, Q9P6Q2, O14370, O94570, Q9Y7S6, O14192, P36605, Q10089, O13940, Q9P7L5, Q9US34, O74548, O13837, O94492, O94431, O94562, Q09816, Q9UT19, Q9HE08, O60185, O13639, O42851, O14209, O94350, O13326, O74314, O74898, P87138, O60062, O60198, Q9UTI3, Q9Y7X2, O74311, O74985, O94340, O14195, O94498, Q10081, Q10436, Q9USR6, O74519, Q09927, Q9UT25, Q09859, P87131, O59701, Q9UTC6

Subsystem: Cysteine and methionine metabolism